Glycerolipid metabolism in Firmicutes bacterium CAG:552 (metagenomic species pangenome msp_1102)
Subsystem of Gut microbiome atlas model msp_1102, a genome-scale metabolic model of Firmicutes bacterium CAG:552 (metagenomic species pangenome msp_1102). It holds 10 reactions.
The model file names no subsystems; reactions are grouped by the subsystem or pathway that their identifiers have in BiGG, VMH, KEGG or MetaCyc, so a group may be only a fragment of its pathway.

1. Glycerol:NAD+ oxidoreductase (rxn00763), EC 1.1.1.1, 1.1.1.2, 1.1.1.21, 1.1.1.72
   NADH + H+ + D-Glyceraldehyde -> NAD + Glycerol  (cytosol)

2. ATP:glycerol 3-phosphotransferase (rxn00615), EC 2.7.1.30
   ATP + Glycerol -> ADP + Glycerol-3-phosphate  (cytosol)

3. acyl-CoA:sn-glycerol-3-phosphate 1-O-acyltransferase (rxn05901), EC 2.3.1.15
   Glycerol-3-phosphate + Acyl-CoA -> CoA + 1-Acyl-sn-glycerol 3-phosphate  (cytosol)

4. 1-acylglycerol-3-phosphate O-acyltransferase (rxn06140), EC 2.3.1.51
   1-Acyl-sn-glycerol 3-phosphate + Acyl-CoA -> CoA + 1,2-diacyl-sn-glycerol 3-phosphate  (cytosol)

5. Glycerol:NADP+ oxidoreductase (rxn00765), EC 1.1.1.1, 1.1.1.2, 1.1.1.21, 1.1.1.72
   NADPH + H+ + D-Glyceraldehyde -> NADP + Glycerol  (cytosol)

6. Glycerol-ester acylhydrolase (rxn00983), EC 3.1.1.23, 3.1.1.79
   H2O + Glyceride -> Carboxylic acid + H+ + Glycerol  (cytosol)

7. D-Glyceraldehyde:NAD+ oxidoreductase (rxn01286), EC 1.2.1.3
   H2O + NAD + D-Glyceraldehyde -> NADH + 2 H+ + Glycerate  (cytosol)

8. propane-1,3-diol:NAD+ 1-oxidoreductase (rxn02235), EC 1.1.1.202
   NADH + H+ + 3-Hydroxypropanal -> NAD + 1,3-Propanediol  (cytosol)

9. ATP:1,2-diacylglycerol 3-phosphotransferase (rxn06139), EC 2.7.1.107
   ATP + 1,2-Diacyl-sn-glycerol -> ADP + 1,2-diacyl-sn-glycerol 3-phosphate  (cytosol)

10. Digalactosyl-diacylglycerol galactohydrolase (rxn11609), EC 3.2.1.22
   H2O + DGDG -> Galactose + MGDG  (cytosol)